Exchange/demand reaction in Bacteroides vulgatus ATCC 8482
Subsystem of AGORA2 Bacteroides vulgatus ATCC 8482, a genome-scale metabolic model of Bacteroides vulgatus ATCC 8482, version 2.01. It holds 511 reactions and 101 genes.

- ATP + Water -> ADP + proton + hydrogenphosphate in the cytosol. Demand for ATP, Cytosolic, no gene assigned.
- -> DNA replication in the cytosol. DNA replication, encoded by 435590.12.peg.3514 and 435590.12.peg.1488 and (435590.12.peg.3659 or 435590.12.peg.1546 or 435590.12.peg.775 or 435590.12.peg.1618 or 435590.12.peg.963 or 435590.12.peg.2623 or 435590.12.peg.492) and 435590.12.peg.3525 and 435590.12.peg.2017 and (435590.12.peg.4373 or 435590.12.peg.3053) and 435590.12.peg.1957 and 435590.12.peg.1320 and 435590.12.peg.1427 and 435590.12.peg.1 and 435590.12.peg.2398 and 435590.12.peg.3773 and 435590.12.peg.3086 and 435590.12.peg.1580 and 435590.12.peg.3519 and 435590.12.peg.218.
- -> Protein biosynthesis in the cytosol. Protein biosynthesis, encoded by 435590.12.peg.4380 and 435590.12.peg.845 and 435590.12.peg.844 and 435590.12.peg.849 and 435590.12.peg.859 and 435590.12.peg.13 and 435590.12.peg.1070 and 435590.12.peg.847 and 435590.12.peg.857 and 435590.12.peg.858 and 435590.12.peg.1792 and 435590.12.peg.1747 and 435590.12.peg.4329 and 435590.12.peg.436 and 435590.12.peg.3697 and 435590.12.peg.3872 and 435590.12.peg.864 and 435590.12.peg.853 and 435590.12.peg.1231 and 435590.12.peg.1754 and 435590.12.peg.878 and 435590.12.peg.837 and 435590.12.peg.2387 and 435590.12.peg.1277 and 435590.12.peg.3080 and 435590.12.peg.842 and 435590.12.peg.57 and 435590.12.peg.3431 and 435590.12.peg.1752 and 435590.12.peg.856 and 435590.12.peg.562 and 435590.12.peg.1753 and 435590.12.peg.871 and 435590.12.peg.3493 and 435590.12.peg.4326 and 435590.12.peg.485 and 435590.12.peg.3876 and 435590.12.peg.838 and 435590.12.peg.860 and 435590.12.peg.14 and 435590.12.peg.852 and 435590.12.peg.851 and 435590.12.peg.3261 and 435590.12.peg.865 and 435590.12.peg.931 and 435590.12.peg.855 and 435590.12.peg.850 and 435590.12.peg.846 and 435590.12.peg.843 and 435590.12.peg.376 and 435590.12.peg.2041 and 435590.12.peg.1584 and 435590.12.peg.2741 and 435590.12.peg.872 and 435590.12.peg.848 and 435590.12.peg.945 and 435590.12.peg.861 and 435590.12.peg.854 and 435590.12.peg.1489 and 435590.12.peg.836 and 435590.12.peg.12 and 435590.12.peg.870 and 435590.12.peg.1150 and 435590.12.peg.862 and 435590.12.peg.155 and 435590.12.peg.3494 and 435590.12.peg.2930 and 435590.12.peg.834 and 435590.12.peg.3873.
- -> RNA transcription in the cytosol. RNA transcription, encoded by 435590.12.peg.1778 and 435590.12.peg.2915 and 435590.12.peg.1274 and 435590.12.peg.835 and 435590.12.peg.3520 and 435590.12.peg.868 and 435590.12.peg.1112 and 435590.12.peg.869 and 435590.12.peg.1449.
Boundary reactions, cytosol, leaves the system: 4-Hydroxy-benzyl alcohol; 5-Methylthio-D-ribose; S-Adenosyl-4-methylthio-2-oxobutanoate; Biotin; cardiolipin (tetraoctadecanoyl, n-C18:0); cardiolipin (14-methyl-hexadecanoyl, anteiso-C17); cardiolipin (15-methyl-hexadecanoyl, iso-C17); 5-Deoxyadenosine; KDO(2)-lipid IV(A) with laurate; teichuronic acid (GlcA + GalNac, 45 repeating unit); [ThiS protein].
Boundary reactions, cytosol, both ways: 4,5-dihydroxy-2,3-pentanedione; Produced biomass; 5,6-Dimethylbenzimidazole; Reduced glutathione; Sulfur; Thiocarboxy-[ThiS protein].
Boundary reactions, extracellular space, both ways: (S)-propane-1,2-diol; 1-hydroxy S-ibuprofen; 1-hydroxy S-ibuprofen-glucuronide; 1-OH-midazolam-glucuronide; 1-OH-midazolam; meso-2,6-Diaminoheptanedioate; 2-hydroxy-atorvastatin-acid / ortho-hydroxy-atorvastatin acid; 2-hydroxy-atorvastatin-acyl-glucuronide; 2-hydroxy-atorvastatin-lactone / ortho-hydroxy-atorvastatin lactone; 2-hydroxy-atorvastatin-lactone-glucuronide; 2-hydroxy-S-ibuprofen; 2-hydroxy S-ibuprofen-glucuronide; 2-Oxobutanoate; 2-Hydroxycarbamazepine; 2-Hydroxy Carbamazepine Glucuronide; 2-Hydroxymetronidazole; 2-Hydroxymetronidazole Glucuronide; 3-hydroxy S-ibuprofen; 3-hydroxy S-ibuprofen-glucuronide; 3-methoxy-acetaminophen; 3-Hydroxycarbamazepine; 3-Hydroxy Carbamazepine Glucuronide; 3-Hydroxydesloratadine; 3-Hydroxydesloratadine Glucuronide; 3-Hydroxy N-Desethylamiodarone (3-Hydroxy_MDEA) (M8); 3-Hydroxy N-Desethylamiodarone Glucuronide (3-Hydroxy_MDEA_Glc) (M15); 3-Hydroxymorphinan; 3-Hydroxymorphinan O-Glucuronide; 4-Aminobutanoate; 4-Dehydroxytempol; 4-Dehydroxytempol 1-O-Glucuronide; 4-OH-midazolam-glucuronide; 4-Hydroxydiclofenac; 4-Hydroxydiclofenac Glucuronide; 4-Hydroxybenzyl Ketoprofen; 4-Hydroxybenzyl Ketoprofen Glucuronide; 4-Hydroxy Levamisole (M1); 4-Hydroxy Levamisole Glucuronide; 4-Hydroxymethamphetamine; 4-Hydroxymethamphetamine Glucuronide; 4-Hydroxypropanolol; 4-Hydroxypropranolol Glucuronide; 4-Hydroxytriazolam; 4-Hydroxy Triazolam Glucuronide; 4-Hydroxyvoriconazole; 4-Hydroxyvoriconazole Glucuronide; 4-OH-midazolam; 5-Aminosalicylic Acid (Mesalamine); 5-Hydroxy-Sulfapyridine; 5-Hydroxy-Sulfapyridine-O-Glucuronide; 5-hydroxy-fluvastatin; 5-hydroxy-fluvastatin-glucuronide; 6-beta-OH-gliclazide; 6-beta-OH-gliclazide-glucuronide; 6-hydroxy-fluvastatin; 6-hydroxy-fluvastatin-glucuronide; 7-Aminoclonazepam; 7-beta-OH-gliclazide; 7-beta-OH-gliclazide-glucuronide; 7-hydroxy-Efavirenz; 7-hydroxy-Efavirenz Glucuronide; 8,14-Dihydroxyefavirenz; 8,14-Dihydroxyefavirenz Glucuronide; 8-hydroxy-Efavirenz; 8-hydroxy-Efavirenz Glucuronide; chenodeoxycholate; N-Hydroxylated Phenacetin; N-Hydroxylated Phenacetin Glucuronide; R-6-Hydroxywarfarin; R-6-Hydroxywarfarin Glucuronate; R-7-Hydroxywarfarin; R-7-Hydroxy Warfarin Glucuronate; R-8-Hydroxywarfarin; R-8-Hydroxywarfarin Glucuronate; S-4-Hydroxywarfarin; S-4-Hydroxywarfarin Glucuronate; S-6-Hydroxywarfarin; S-6-Hydroxywarfarin Glucuronate; protein-linked serine or threonine residue (O-glycosylation site); T antigen (core 1); Tn antigen; Tyr-194 of apo-glycogenin protein (primer for glycogen synthesis); 4-Aminobenzoyl-Beta-Alanine; Acetate; Acetyl 4-Aminobenzoylglycine; Acetyl 4-Aminobenzoylglycine Glucuronide; N-acetyl-D-galactosamine; N-acetyl-D-glucosamine; acetaminophen/ paracetamol; Acetaminophen Glucuronide; Acetaminophen glucuronide; N-acetylneuraminate; Adenosine; Adenosylcobalamin; 4-Hydroxyalprazolam; 4-Hydroxyalprazolam Glucuronide; Alpha-Hydroxyalprazolam; Alpha-Hydroxyalprazolam Glucuronide; Desmethylalfentanil (AM14); Desmethylalfentanil Glucuronide (AM14 Glucuronide); AM1c (cyclosporine); AM1c-glucuronide (cyclosporine); N-(4-Hydroxyphenyl)Propanamide (AM5); N-(4-Hydroxyphenyl)Propanamide Glucuronide (AM5 Glucuronide); Desmethylnoralfentanil (AM6); Desmethylnoralfentanil Glucuronide (AM6 Glucuronide); Amiodarone; Carboxylamiodarone (M12); Carboxylamiodarone Glucuronide (M19); Amiodarone Glucuronide (M16); 4-Aminobenzoylglycine; 4-Aminobenzoylglycine Glucuronide; Oxidation Product Of M3 M6; Amantadine M6 Glucuronide; Amylopectin, 900 repeat units; amylose (n=300 repeat units, alpha-1,4-glc); 7-Amino Nitrozepam; L-arabinose; Arabinoxylan; Arabinotriose; Arsenobetaine; atorvastatin-acid; atorvastatin-acyl-glucuronide / G2; atorvastatin-ether-glucuronide -G1; atorvastatin-lactone; atorvastatin-lactone-ether-glucuronide / G3; (Bis-(P-Hydroxyphenyl)-Pyridyl-2-Methane; Bis-(P-Hydroxy-Phenyl)-Pyridyl-2-Methane Glucuronide; BILR 355; BILR M10; BILR M12; BILR M14; BILR M15; BILR M16; BILR M7; Brivudine; Bosentan; Bosentan Glucuronide; (E)-5-(2-Bromovinyl)Uracil; benzoate; Benzoic Acid Glucuronide; Benzamide; Balsalazide; calcium(2+); S-carboxy ibuprofen; S-carboxy ibuprofen glucuronide; Cob(I)alamin; Cob(II)alamin; Carbamazepine; Carbamazepine Glucuronide.
Boundary reactions, extracellular space, both ways: Cadmium; CD6168; CD6168 Glucuronide; L-cysteinylglycine; Chloramphenicol; Chloramphenicol 3-Glucuronide; Cholate; Chloride; Celecoxib; Carboxycelecoxib; Carboxycelecoxib Glucuronide; Celecoxib Glucuronide; Clopidogrel Carboxylic Acid; Clopidogrel Acyl-Beta-D-Glucuronide; Carbon dioxide; Co2+; Core 2; Core 3; Core 4; Core 5; Core 6; Core 7; Core 8; chromate; cerivastatin-M1; cerivastatin-M23; cytosine; crotonobetaine; Cu2+; cerivastatin-M1-glucuronide; cerivastatin-M23-glucuronide; Cytidine; Clonazepam; Deaminated Amiodarone (M5); Deaminated Amiodarone Glucuronide (M14); 2-deoxyadenosine; Diclofenac; Diclofenac Acyl Glucuronide; deoxycholic acid; Deoxycytidine; Di-N-Desethylamiodarone (DDEA); Di-N-Desethylamiodarone Glucuronide Conjugate (DDEA_Glc); Desmethylastemizole; Desmethylastemozole Glucuronide; Dextrin; Gemcitabine; 2,2-Difluorodeoxyuridine; glycochenodeoxycholate; Deoxyguanosine; Digoxin; Digoxin 16-Glucuronide; Deoxyinosine; Deleobuvir; Deleobuvir Glucuronide; 5-O-Desmethyl Donepezil; 6-O-Desmethyldonepezil; Donepezil Metabolite M11; Donepezil Metabolite M12; Donepezil Metabolite M13; Donepezil Metabolite M14; Donepezil Metabolite M9; Etravarine Dihydroxylated (M4, M5, M6); Etravarine Dihydroxylated Glucuronide; Dihydroxyvoriconazole; Dihydroxyvoriconazole Glucuronide; 2-deoxy-D-ribose; disialyl-T antigen; Deoxyuridine; Dextrorphan; Dextrorphan O-Glucuronide; Efavirenz; Efavirenz Glucuronide; Eltrombopag; Eltrombopag Glucuronide (M2); Eltrombopag M3 (Glucuronide Conjugate); Eltrombopag M4 (Glucuronide Conjugate); Estradiol c; 17beta-estradiol 3-glucosiduronic acid; Estriol c; 16-Glucuronide-estriol; Estrone cytosol; estrone 3-glucosiduronic acid; Ezetimibe; Ezetimibe Glucuronide; F1alpha; Fe2+; Fe3+; Folate; Formate; D-Fructose; Fumarate; fluvastatin; fluvstatin-glucuronide; des-isopropyl-dihydro-fluvastatin-tetranor; des-isopropyl-dihydro-fluvastatin-tetranor-glucuronide; D-Galactose; galactitol; D-Galacturonate; D-Glucosamine; gamma-butyrobetaine; glycocholate; glucuronide-conjugate of 3-methoxy-acetaminophen; D-glucose; D-glucuronate; Galantamine; Galantamine Glucuronide; L-glutamate; Glycine; glycine betaine; glycogen, structure 2 (glycogenin-1,6-{7[1,4-Glc], 4[1,4-Glc]}); glycogen, structure 4 (glycogenin-1,6-{2[1,4-Glc], [1,4-Glc]}); glycogen, structure 5 (glycogenin-2[1,4-Glc]); Gemfibrozil; Gemfibrozil 1-O-Beta-Glucuronide; Gemfibrozil M1 (4-Ring Hydroxylated Metabolite); Gemfibrozil M2 (Benzyl Alcohol Metabolite); Gemfibrozil M3 (Benzoic Acid Metabolite); M3 Glucuronide; M2 Glucuronide; M1 Glucuronide; GlcNAc-alpha-1,4-Core 1; GlcNAc-alpha-1,4-Core 2; Guanosine; glucuronide-thiomethyl-acetaminophen conjugate; Guanine; proton; Hydrogen; Water; Hg2+; Hesperetin; Hesperetin 3,7-Diglucuronide; Hesperetin 3-O-Glucuronide (Aglycone Of Hesperidin); Hesperetin 3-O-Sulfate; Hesperetin 3-O-Glucuronide 7-Sulfate; Hesperetin 7-O-Glucuronide (Aglycone Of Hesperidin); Hesperetin 7-O-Sulfate; Hesperetin 7-O-Glucuronide 3-Sulfate; ibuprofen-S; ibuprofen acyl glucuronide; Indomethacin; Indomethacin Glucuronide; Inosine; Chicory inulin; Indinavir; Indanyl Glucuronide M1; Isobutyrate, 2-Methylpropanoate; Isocaproate; Isosorbide 5-Mononitrate; Isosorbide 5-Mononitrate 2-Beta-D-Glucuronide; Isovalerate, 3-Methylbutanoate.
Boundary reactions, extracellular space, both ways: potassium; Kestose (2 fru, 1 glc inulin-type fructo-oligosaccharide); Kestopentaose (4 fru, 1 glc inulin-type fructo-oligosaccharide); Kestotetraose (3 fru, 1 glc inulin-type fructo-oligosaccharide); Ketoprofen (2-(3-Benzoylphenyl)Propionic Acid); Ketoprofen Glucuronide; D-lactate; L-lactate; Lactulose; Lactose; L-leucine; Losartan-E3174/ losartan-M6; Losartan; Losartan-N1-glucuronide; Losartan-M4 (glucuronide derivative); Losartan-N2-glucuronide / Losartan-M7; L-lysine; Maltose; maltotriose; D-Mannose; mannotriose (beta-1,4); Midazolam; Midazolam Glucuronide; Midazolam-Glucuronide; Melibiose; methanol; L-methionine; magnesium; Misonidazole; Misonidazole Glucuronide; Mn2+; Menaquinone 7; Menaquinone 8; Morphine; Morphine 3-Glucuronide; Morphine 6-Glucuronide; Metronidazole; Metronidazole Beta-D-Glucuronide; Sodium; Nicotinamide; Nitrosochloramphenicol; Neoprontosil; Ammonium; Nisoldipine (M5); Nisoldipine (M5) Glucuronide; Norverapamil; Norverapamil Glucuronide; Nitrazepam, Benzalin, Neozepam; O2; O-Desmethylepigalantamine; O-Desmethylepigalantamine Glucuronide; O-Desmethylgalantamine; O-Desmethylgalantamine Glucuronide; Etravarine Monohydroxylated (M1, M2, M3); Etravarine Monohydroxylated Glucuronide (M7); P-Hydroxyphenobarbital; Phenobarbital O-Glucuronide; Olsalazine; Lead; p-Cresol; Protoheme; p-hydroxyphenylpropionic acid; 3-(3-Hydroxyphenyl)Propionate Glucuronide; Phenacetin Glucuronide; hydrogenphosphate; Pimelate; Propionate; Diphosphate; L-proline; Probenecid; Probenecid Acyl Beta-D-Glucuronide; Prontosil; Prontosil Glucuronide; Propranolol; Propranolol Glucuronide; Paroxetine Mi; Paroxetine Mii; Paroxetine Mii Glucuronide; Paroxetine Mi Glucuronide; Putrescine; pitavastatin; pitavastatin-glucuronide; pravastatin; pravastatin glucuronide; Pyridoxamine; Pyridoxal; Pyridoxine; Ubiquinone-8; R406; Lactam N-Glucuronide Of R406; R529; Glucuronide R529; R788 (Fostamatinib); Raffinose; Regorafenib; regorafenib-N-ß-glucuronide; Repaglinide; Repaglinide Acyl-Beta-D-Glucuronide; D-ribose; L-Rhamnose; SKF 104557 (N-Despropyl Ropinirole); SKF 104557 Carbamyl Glucuronide; SKF 96990; SKF 96990 Glucuronide; Hydroxy Ropinirole; SKF 89124 Glucuronide; rosuvastatin; rosuvastatin-glucuronide; sialyl-T antigen; sialyl-Tn antigen; Sulfanilamide; Sb-611855 (Intermediate Of M3); Sb_Y (Intermediate Of M4); SCH 488128; SCH 57871; SCH 57871 Glucuronide; Nw 1689 (N-Dealkylated Safinamide); Nw 1689 Acyl Glucuronide; Sulfathiazole; Sulfathiazole Glucuronide; Siroheme; simvastatin-acyl-glucuronide; 2-Sulfamoylacetylphenol; 2-Sulfamoylacetylphenol Glucuronide; simvastatin dihydroxy acid form; SN-38; SN38 glucuronide; sulfate; Spermidine; Sulfinpyrazone; Sulfinpyrazone Glucuronide; Sulfinpyrazone Sulfone; Sulfinpyrazone Sulfone Glucuronide; Sorivudine; Sulfasalazine; Sitagliptin; Sitagliptin M3 (Ether Glucuronide Conjugate Of A Hydroxylated Derivative); Sitagliptin M4 (N-Carbomyl Glucuronide Conjugate); Stachyose; Succinate; Sucrose; Sulfapyridine; 1,2,4-Triaminobenzene; N-(2-Methyl-3-Chlorophenyl)-Anthranilic Acid; Taurine; taurocholate; taurochenodeoxycholate; Troglitazone; Troglitazone Glucuronide; thiomethyl-sulphoxide-conjugate-acetaminophen.
Boundary reactions, extracellular space, both ways: Thymidine; Tolfenamic Acid; Tolfenamic Acid 1A; Tolfenamic Acid 1B; Tolfenamic Acid 1X; Tolfenamic Acid 2; Tolfenamic Acid 2A; Tolfenamic Acid 3; Tolfenamic Acid 4; N-(2-Hydroxymethyl-3-Chlorophenyl)-Anthranilic Acid; N-(2-Hydroxymethyl-3-Chloro-4-Hydroxyphenyl)-Anthranilic Acid; N-(2-Formyl-3-Chlorophenyl) Anthranilic Acid; N-(2-Methyl-3- Chloro-4-Hydroxyphenyl)-Anthranilic Acid; Tolfenamic Acid M4A; N-(2-Methyl-3-Chloro-5-Hydroxyphenyl)-Anthranilic Acid; Tolfenamic Acid M5A; Tolfenamic Acid M5B; N-(2-Carboxy-3-Chlorophenyl)-Anthranilic Acid; N-(2-Methyl-3-Chloro-4-Metoxyphenyl)-Anthranilic Acid; Telmisartan; Telmisartan Glucuronide; thiomethyl-conjugate-acetaminophen; Tolcapone; Tolcapone N-Acetyl Amino Metabolite; Tolcapone N-Acetyl Amino Glucuronide; Tolcapone Amine Derivative; Tolcapone Amine Glucuronide; Tolcapone 3-Beta-D-Glucuronide; Tempol 1-O-Glucuronide And 4-O-Glucoside; Tempol 4-O-Glucoside; Tempol 4-O-Glucuronide; Tempol Hydroxylamine; thiomethyl-sulphoxide-acetaminophen-glucuronide; uracil; Uridine; L-valine; Xanthine; aldehydo-D-xylose; Xylooligosaccharide, xylotetraose; Zinc.